# beta-Alanine metabolism - Bacillus velezensis NAU-B3
KEGG pathway bamb00410
Organism: Bacillus velezensis NAU-B3 (Prokaryotes > Bacteria > Bacilli > Bacillus)
Projected from a reference pathway through KEGG orthologs, so not all of it need apply to this organism.
Class: Metabolism > Metabolism of other amino acids

## Reactions
* 3-Oxopropanoate => Acetyl-CoA. 3-Oxopropanoate + CoA + NAD+ <=> Acetyl-CoA + CO2 + NADH + H+ (R00705, EC 1.2.1.18, 1.2.1.27). Catalysed by malonate-semialdehyde dehydrogenase (acetylating) / methylmalonate-semialdehyde dehydrogenase: iolA (BAPNAU_3869).
* 3-Oxopropanoate => Acetyl-CoA. 3-Oxopropanoate + CoA + NADP+ <=> Acetyl-CoA + CO2 + NADPH + H+ (R00706, EC 1.2.1.18). Catalysed by malonate-semialdehyde dehydrogenase (acetylating) / methylmalonate-semialdehyde dehydrogenase: iolA.
* beta-Alanine <=> 3-Oxopropanoate. beta-Alanine + 2-Oxoglutarate <=> 3-Oxopropanoate + L-Glutamate (R00908, EC 2.6.1.19). Catalysed by 4-aminobutyrate aminotransferase / (S)-3-amino-2-methylpropionate transaminase / 5-aminovalerate transaminase: gabT (BAPNAU_0356).
* beta-Alanine => Pantothenate. ATP + (R)-Pantoate + beta-Alanine <=> AMP + Diphosphate + Pantothenate (R02473, EC 6.3.2.1). Catalysed by pantoate--beta-alanine ligase: panC (BAPNAU_1530).
* L-Aspartate => beta-Alanine. L-Aspartate <=> beta-Alanine + CO2 (R00489, EC 4.1.1.11). Catalysed by aspartate 1-decarboxylase: panD (BAPNAU_1531).
* 3-Ureidopropionate <=> beta-Alanine. 3-Ureidopropionate + H2O <=> beta-Alanine + CO2 + Ammonia (R00905, EC 3.5.1.6). Catalysed by beta-ureidopropionase / N-carbamoyl-L-amino-acid hydrolase: BAPNAU_0485.
* 3-Aminopropanal => beta-Alanine. 3-Aminopropanal + NAD+ + H2O <=> beta-Alanine + NADH + H+ (R00904, EC 1.2.1.3). Catalysed by aldehyde dehydrogenase (NAD+): ywdH (BAPNAU_0889), dhaS (BAPNAU_1840), aldX (BAPNAU_3879).
* 4-Aminobutyraldehyde => 4-Aminobutanoate. 4-Aminobutyraldehyde + NAD+ + H2O <=> 4-Aminobutanoate + NADH + H+ (R02549, EC 1.2.1.3). Catalysed by aldehyde dehydrogenase (NAD+): ywdH, dhaS, aldX.
